# Cardiolipin Biosynthesis CL(10:0/10:0/a-13:0/17:0) (SMP0597233)

Organism: Rattus norvegicus
Category: Metabolite Pathway / Metabolic
Propagated by homology from SMP0175587

## Summary
Cardiolipin (CL) is an important component of the inner mitochondrial membrane where it constitutes about 20% of the total lipid composition. It is essential for the optimal function of numerous enzymes that are involved in mitochondrial energy metabolism (Wikipedia). Cardiolipin biosynthesis occurs mainly in the mitochondria, but there also exists an alternative synthesis route for CDP-diacylglycerol that takes place in the endoplasmic reticulum. This second route may supplement this pathway. All membrane-localized enzymes are coloured dark green in the image. First, dihydroxyacetone phosphate (or glycerone phosphate) from glycolysis is used by the cytosolic enzyme glycerol-3-phosphate dehydrogenase [NAD(+)] to synthesize sn-glycerol 3-phosphate. Second, the mitochondrial outer membrane enzyme glycerol-3-phosphate acyltransferase esterifies an acyl-group to the sn-1 position of sn-glycerol 3-phosphate to form 1-acyl-sn-glycerol 3-phosphate (lysophosphatidic acid or LPA). Third, the enzyme 1-acyl-sn-glycerol-3-phosphate acyltransferase converts LPA into phosphatidic acid (PA or 1,2-diacyl-sn-glycerol 3-phosphate) by esterifying an acyl-group to the sn-2 position of the glycerol backbone. PA is then transferred to the inner mitochondrial membrane to continue cardiolipin synthesis. Fourth, magnesium-dependent phosphatidate cytidylyltransferase catalyzes the conversion of PA into CDP-diacylglycerol. Fifth, CDP-diacylglycerol--glycerol-3-phosphate 3-phosphatidyltransferase synthesizes phosphatidylglycerophosphate (PGP). Sixth, phosphatidylglycerophosphatase and protein-tyrosine phosphatase dephosphorylates PGP to form phosphatidylglycerol (PG). Last, cardiolipin synthase catalyzes the synthesis of cardiolipin by transferring a phosphatidyl group from a second CDP-diacylglycerol to PG. It requires a divalent metal cation cofactor.

## References
PMID 15057822, PMID 22673903, PMID 15489334, PMID 15632090